Limonene and pinene degradation in Mycobacterium tuberculosis KZN 605
Subsystem of Path2Models BMID000000142107, a genome-scale metabolic model of Mycobacterium tuberculosis KZN 605. It holds 8 reactions and 25 genes.
The model assigns no subsystems; reactions are grouped by the KEGG pathway of their KEGG reaction, so a group may be only a fragment of its pathway. Arrows are two-way because the pipeline did not curate directions.

- H2O + (4R)-limonene 1beta,2beta-epoxide + NAD(+) <=> H(+) + NADH(2-) + dioxygen + (4R)-limonene in the intracellular. limonene 1,2-monooxygenase (EC 1.14.13.107), encoded by TBXG_003627.
- H2O + (4R)-limonene 1beta,2beta-epoxide + NADP(+) <=> H(+) + dioxygen + NADPH + (4R)-limonene in the intracellular. limonene,NADPH:oxygen oxidoreductase (EC 1.14.13.107), encoded by TBXG_003627.
- H2O + a (4S)-1,2-epoxymenth-8-ene + NAD(+) <=> H(+) + NADH(2-) + dioxygen + (4S)-limonene in the intracellular. (S)-limonene,NADH:oxygen oxidoreductase (EC 1.14.13.107), encoded by TBXG_003627.
- H2O + NADP(+) + a (4S)-1,2-epoxymenth-8-ene <=> H(+) + dioxygen + NADPH + (4S)-limonene in the intracellular. (S)-limonene,NADPH:oxygen oxidoreductase (EC 1.14.13.107), encoded by TBXG_003627.
- H2O + (4R)-limonene 1beta,2beta-epoxide <=> (1S,2S,4R)-limonene-1,2-diol in the intracellular. limonene-1,2-epoxide hydrolase (EC 3.3.2.8), encoded by TBXG_001226.
- 3-Hydroxy-2,6-dimethyl-5-methylene-heptanoyl-CoA <=> trans-2-Methyl-5-isopropylhexa-2,5-dienoyl-CoA + H2O in the intracellular. trans-2-Methyl-5-isopropylhexa-2,5-dienoyl-CoA hydro-lyase (EC 4.2.1.17), encoded by TBXG_000224 or TBXG_000455 or TBXG_000634 or TBXG_000679 or TBXG_000681 or TBXG_000920 or TBXG_001131 or TBXG_001285 or TBXG_001474 or TBXG_002039 or TBXG_002489 or TBXG_002821 or TBXG_002822 or TBXG_002896 or TBXG_002897 or TBXG_002997 or TBXG_003063 or TBXG_003109 or TBXG_003402 or TBXG_003531 or TBXG_003565 or TBXG_003791 or TBXG_004044.
- 3-Hydroxy-2,6-dimethyl-5-methylene-heptanoyl-CoA <=> cis-2-Methyl-5-isopropylhexa-2,5-dienoyl-CoA + H2O in the intracellular. cis-2-Methyl-5-isopropylhexa-2,5-dienoyl-CoA hydro-lyase (EC 4.2.1.17), encoded by TBXG_000224 or TBXG_000455 or TBXG_000634 or TBXG_000679 or TBXG_000681 or TBXG_000920 or TBXG_001131 or TBXG_001285 or TBXG_001474 or TBXG_002039 or TBXG_002489 or TBXG_002821 or TBXG_002822 or TBXG_002896 or TBXG_002897 or TBXG_002997 or TBXG_003063 or TBXG_003109 or TBXG_003402 or TBXG_003531 or TBXG_003565 or TBXG_003791 or TBXG_004044.
- H2O + a (4S)-1,2-epoxymenth-8-ene <=> (1R,2R,4S)-limonene-1,2-diol in the intracellular. limonene-1,2-epoxide hydrolase (EC 3.3.2.8), encoded by TBXG_001226.

Genes: TBXG_003627, TBXG_001226, TBXG_000224, TBXG_000455, TBXG_000634, TBXG_000679, TBXG_000681, TBXG_000920, TBXG_001131, TBXG_001285, TBXG_001474, TBXG_002039, TBXG_002489, TBXG_002821, TBXG_002822, TBXG_002896, TBXG_002897, TBXG_002997, TBXG_003063, TBXG_003109, TBXG_003402, TBXG_003531, TBXG_003565, TBXG_003791, TBXG_004044